One subsystem of 585502.3 (emmamglass/ProbioticsAndWomensHealth), a genome-scale metabolic model of Hallella bergensis DSM 17361: 3 reactions and 16 genes.
The model file names no subsystems; reactions are grouped by the subsystem or pathway that their identifiers have in BiGG, VMH, KEGG or MetaCyc, so a group may be only a fragment of its pathway.
The model names genes by KEGG entries, such as apr:Apre_0237. These are probably homologs, not this organism's own genes.

1. Digalactosylceramide galactohydrolase, EC 3.2.1.22
   Digalactosylceramide + H2O <-> beta D-Galactose + Cerebroside  (cytosol)
   Genes: apr:Apre_0237 or rdp:RD2015_1133

2. Sulfatide sulfohydrolase, EC 3.1.6.1, 3.1.6.8
   Sulfatide + H2O <-> Sulfate + H+ + Cerebroside  (cytosol)
   Genes: btho:Btheta7330_04967 or psl:Psta_3724

3. R06099, EC 3.2.1.23
   LacCer + H2O <-> Glucocerebroside + alpha-D-Galactose  (cytosol)
   Genes: bsa:Bacsa_0158 or lrs:PX52LOC_03356 or pdt:Prede_0791 or pdt:Prede_1721 or psn:Pedsa_3402 or pgm:PGRAT_12305 or bxy:BXY_48310 or pdt:Prede_1157 or fgg:FSB75_17425 or bcel:BcellWH2_02728 or fcr:HYN56_19720 or bvu:BVU_1365

Subsystem: Sphingolipid metabolism